Methane metabolism - Pseudomonas aeruginosa NCGM2.S1
KEGG pathway pnc00680
Organism: Pseudomonas aeruginosa NCGM2.S1 (Prokaryotes > Bacteria > other Gammaproteobacteria > Pseudomonas)
Projected from a reference pathway through KEGG orthologs, so not all of it need apply to this organism.
Class: Metabolism > Energy metabolism

Methane is metabolized principally by methanotrophs and methanogens in the global carbon cycle. Methanotrophs consume methane as the only source of carbon, while methanogens produce methane as a metabolic byproduct. Methylotrophs, which are microorganisms that can obtain energy for growth by oxidizing one-carbon compounds, such as methanol and methane, are situated between methanotrophs and methanogens. Methanogens can obtain energy for growth by converting a limited number of substrates to methane under anaerobic conditions. Three types of methanogenic pathways are known: CO2 to methane, methanol to methane, and acetate to methane. Methanogens use 2-mercaptoethanesulfonate (CoM; coenzyme M) as the terminal methyl carrier in methanogenesis and have four enzymes for CoM biosynthesis. Coenzyme B-Coenzyme M heterodisulfide reductase (Hdr), requiring for the final reaction steps of methanogenic pathway, is divided into two types: cytoplasmic HdrABC in most methanogens and membrane-bound HdrED in Methanosarcina species. In methanotrophs and methyltrophs methane is oxidized to form formaldehyde, which is at the diverging point for further oxidation to CO2 for energy source and assimilation for biosynthesis. There are three pathways that convert formaldehyde to C2 or C3 compounds: serine pathway, ribulose monophosphate pathway, and xylulose monophosphate pathway. The first two pathways are found in prokaryotes and the third is found in yeast. As a special case of methylotrophs, various amines can be used as carbon sources in trimethylamine metabolism.

Serine biosynthesis, glycerate-3P => serine (module M00020, complete in this genome):
Step 1: 3-Phospho-D-glycerate => 3-Phosphonooxypyruvate. 3-Phospho-D-glycerate + NAD+ <=> 3-Phosphonooxypyruvate + NADH + H+ (R01513, EC 1.1.1.95). Catalysed by D-3-phosphoglycerate dehydrogenase / 2-oxoglutarate reductase: serA (NCGM2_0292).
Step 2: 3-Phosphonooxypyruvate => O-Phospho-L-serine. O-Phospho-L-serine + 2-Oxoglutarate <=> 3-Phosphonooxypyruvate + L-Glutamate (R04173, EC 2.6.1.52). Catalysed by phosphoserine aminotransferase: serC (NCGM2_4278).
Step 3: O-Phospho-L-serine => L-Serine. O-Phospho-L-serine + H2O <=> L-Serine + Orthophosphate (R00582, EC 3.1.3.3). Catalysed by phosphoserine phosphatase: serB (NCGM2_0559); phosphoserine / homoserine phosphotransferase: thrH (NCGM2_2657).

Formaldehyde assimilation, serine pathway (module M00346, partly present):
Step 1: Glycine => L-Serine. 5,10-Methylenetetrahydrofolate + Glycine + H2O <=> Tetrahydrofolate + L-Serine (R00945, EC 2.1.2.1). Catalysed by glycine hydroxymethyltransferase: glyA (NCGM2_0990), glyA2 (NCGM2_3450), glyA2 (NCGM2_6188).
Step 2: L-Serine => Hydroxypyruvate. Reaction R00588. No gene is listed for this step.
Step 3: Hydroxypyruvate => D-Glycerate. D-Glycerate + NAD+ <=> Hydroxypyruvate + NADH + H+ (R01388, EC 1.1.1.29). Catalysed by glycerate dehydrogenase: hprA (NCGM2_0963).
Step 4: D-Glycerate => 2-Phospho-D-glycerate. D-Glycerate + ATP <=> 2-Phospho-D-glycerate + ADP (R08572, EC 2.7.1.165). Catalysed by glycerate 2-kinase: ttuD (NCGM2_2384).
Step 5: 2-Phospho-D-glycerate <=> Phosphoenolpyruvate. 2-Phospho-D-glycerate <=> Phosphoenolpyruvate + H2O (R00658, EC 4.2.1.11). Catalysed by enolase 1/2/3: eno (NCGM2_4766).
Step 6: Phosphoenolpyruvate => Oxaloacetate. Orthophosphate + Oxaloacetate <=> H2O + Phosphoenolpyruvate + CO2 (R00345, EC 4.1.1.31). Catalysed by phosphoenolpyruvate carboxylase: ppc (NCGM2_4818).
Step 7: Oxaloacetate => (S)-Malate. Reaction R00342. No gene is listed for this step.
Step 8: (S)-Malate => L-Malyl-CoA. Reaction R01256. No gene is listed for this step.
Step 9: L-Malyl-CoA => Glyoxylate. Reaction R00473. No gene is listed for this step.
Step 10: Glyoxylate => Glycine. Reaction R00588. No gene is listed for this step.

Formaldehyde assimilation, xylulose monophosphate pathway (module M00344, partly present):
Step 1: Formaldehyde => Glycerone. Reaction R01440. No gene is listed for this step.
Step 2: Glycerone => Glycerone phosphate. Reaction R01011. No gene is listed for this step.
Step 3: Glycerone phosphate <=> D-Fructose 1,6-bisphosphate. D-Fructose 1,6-bisphosphate <=> Glycerone phosphate + D-Glyceraldehyde 3-phosphate (R01068, EC 4.1.2.13). Catalysed by fructose-bisphosphate aldolase, class II: fda (NCGM2_5639).
Step 4: D-Fructose 1,6-bisphosphate => D-Fructose 6-phosphate. D-Fructose 1,6-bisphosphate + H2O <=> D-Fructose 6-phosphate + Orthophosphate (R00762, EC 3.1.3.11). Catalysed by fructose-1,6-bisphosphatase I: fbp (NCGM2_0400).

Further reactions:
- Acetate <=> Acetyl phosphate. ATP + Acetate <=> ADP + Acetyl phosphate (R00315, EC 2.7.2.1). Catalysed by acetate kinase: ackA (NCGM2_1609).
- Acetyl phosphate <=> Acetyl-CoA. Acetyl-CoA + Orthophosphate <=> CoA + Acetyl phosphate (R00230, EC 2.3.1.8). Catalysed by phosphate acetyltransferase: pta (NCGM2_1608).
- Acetate <=> Acetyl-CoA. ATP + Acetate + CoA <=> AMP + Diphosphate + Acetyl-CoA (R00235, EC 6.2.1.1). Catalysed by acetyl-CoA synthetase: acsB (NCGM2_0806), acsA (NCGM2_1665), NCGM2_3563.
- L-Serine => 5,10-Methylenetetrahydromethanopterin. L-Serine + 5,6,7,8-Tetrahydromethanopterin <=> 5,10-Methylenetetrahydromethanopterin + Glycine + H2O (R09099, EC 2.1.2.1). Catalysed by glycine hydroxymethyltransferase: glyA, glyA2.
- 2-Phospho-D-glycerate <=> 3-Phospho-D-glycerate (R01518, EC 5.4.2.12). Catalysed by 2,3-bisphosphoglycerate-independent phosphoglycerate mutase: pgm (NCGM2_0378).
- Formate => CO2. Formate + NAD+ <=> H+ + CO2 + NADH (R00519, EC 1.17.1.9). Catalysed by formate dehydrogenase major subunit: fdnG (NCGM2_0719); formate dehydrogenase iron-sulfur subunit: fdnH (NCGM2_0720); formate dehydrogenase subunit gamma: fdnI (NCGM2_0721).
- Pyruvate => Phosphoenolpyruvate. ATP + Pyruvate + H2O <=> AMP + Phosphoenolpyruvate + Orthophosphate (R00199, EC 2.7.9.2). Catalysed by pyruvate, water dikinase: ppsA (NCGM2_2671).
- Formaldehyde => Formate. Formaldehyde + NAD+ + H2O <=> Formate + NADH + H+ (R00604, EC 1.2.1.46). Catalysed by glutathione-independent formaldehyde dehydrogenase: fdhA (NCGM2_6194).
- S-(Hydroxymethyl)glutathione => S-Formylglutathione. S-(Hydroxymethyl)glutathione + NAD+ <=> S-Formylglutathione + NADH + H+ (R06983, EC 1.1.1.284). Catalysed by S-(hydroxymethyl)glutathione dehydrogenase / alcohol dehydrogenase: adhC (NCGM2_4760).
- S-Formylglutathione => Formate. S-Formylglutathione + H2O <=> Formate + Glutathione (R00527, EC 3.1.2.12). Catalysed by S-formylglutathione hydrolase: NCGM2_4759.

Compounds on the reference map, across all species:
CO2; Pyruvate; Acetyl-CoA; Acetate; Oxaloacetate; Glycine; Glyoxylate; Formate; L-Serine; Formaldehyde; Phosphoenolpyruvate; L-Tyrosine; D-Fructose 6-phosphate; Tetrahydrofolate; Glycerone phosphate; D-Glyceraldehyde 3-phosphate; Methanol; 5,10-Methylenetetrahydrofolate; (S)-Malate; Hydroxypyruvate; Glycerone; 3-Phospho-D-glycerate; D-Ribulose 5-phosphate; Methylamine; Acetyl phosphate; D-Xylulose 5-phosphate; CO; D-Glycerate; 2-Oxoadipate; D-Fructose 1,6-bisphosphate; Tyramine; Dimethylamine; Trimethylamine; Sulfoacetaldehyde; 2-Phospho-D-glycerate; Methanofuran; Coenzyme F420; Formylmethanofuran; O-Phospho-L-serine; S-Formylglutathione; N-Methyl-L-glutamate; Reduced coenzyme F420; Trimethylamine N-oxide; 5,6,7,8-Tetrahydromethanopterin; 5-Formyl-5,6,7,8-tetrahydromethanopterin; Methane; 3-Phosphonooxypyruvate; Coenzyme M; 2-(Methylthio)ethanesulfonate; 5,10-Methenyltetrahydromethanopterin; L-Malyl-CoA; 5,10-Methylenetetrahydromethanopterin; 5-Methyl-5,6,7,8-tetrahydromethanopterin; Coenzyme B; 5-Amino-6-(1-D-ribitylamino)uracil; Coenzyme M 7-mercaptoheptanoylthreonine-phosphate heterodisulfide; 3-Sulfopyruvate; D-arabino-Hex-3-ulose 6-phosphate; (2R)-O-Phospho-3-sulfolactate; (2R)-3-Sulfolactate; S-(Hydroxymethyl)glutathione; (R)-(Homo)2-citrate; 2-Oxopimelate; 2-Oxosuberate; 7-Oxoheptanoic acid; 7-Mercaptoheptanoic acid; 7-Mercaptoheptanoylthreonine; (-)-threo-Iso(homo)2-citrate; (R)-(Homo)3-citrate; (-)-threo-Iso(homo)3-citrate; 5-Methyl-H4SPT; Tetrahydrosarcinapterin; Coenzyme F420-3; Coenzyme F420-1; Coenzyme F420-0; 7,8-Didemethyl-8-hydroxy-5-deazariboflavin; (2S)-Lactyl-2-diphospho-5'-guanosine; (2S)-2-Phospholactate; cis-(Homo)2-aconitate; cis-(Homo)3-aconitate; gamma-Glutamyltyramine; (5-Formylfuran-3-yl)methyl phosphate; [5-(Aminomethyl)furan-3-yl]methyl phosphate; [5-(Aminomethyl)furan-3-yl]methyl diphosphate; (4-{4-[2-(gamma-L-Glutamylamino)ethyl]phenoxymethyl}furan-2-yl)methanamine; 5-Amino-5-(4-hydroxybenzyl)-6-(D-ribitylimino)-5,6-dihydrouracil; Dehydro coenzyme F420-0; Enolpyruvoyl-2-diphospho-5'-guanosine

Modules complete in this genome:
- Serine biosynthesis, glycerate-3P => serine (M00020)

Related pathways:
- Glycolysis / Gluconeogenesis; Pentose phosphate pathway; Glycine, serine and threonine metabolism; Lysine biosynthesis; Glyoxylate and dicarboxylate metabolism; Riboflavin metabolism; Folate biosynthesis; Nitrogen metabolism; Sulfur metabolism
